C3R15 (sirno/niche_expansion_data): Nucleotides and nucleic acids
Organism: an organism or community that the file does not name
3 reactions and 2 genes.
The model file names no subsystems; reactions are grouped by the subsystem or pathway that their identifiers have in BiGG, VMH, KEGG or MetaCyc, so a group may be only a fragment of its pathway.

1. Deoxycytidine kinase (ADADir), EC 2.7.1.145, 2.7.1.213, 2.7.1.74
   ATP + Deoxycytidine => ADP + DCMP + H+  (cytosol)
   Genes: SEED_fig_6666666_289271_peg_976

2. Deoxyinosine kinase (DINSK)
   ATP + Deoxyinosine => ADP + DIMP  (cytosol)
   Genes: SEED_fig_6666666_289271_peg_1010

3. Uricase (URIC), EC 1.7.3.3
   2 H2O + O2 + Urate => Allantoin + CO2 + Hydrogen peroxide  (cytosol)

Genes: SEED_fig_6666666_289271_peg_976, SEED_fig_6666666_289271_peg_1010